reduced_model_S15 (LewisLabUCSD/iCHO3K): LYSINE METABOLISM
Organism: an organism or community that the file does not name
21 reactions and 49 genes.

1. Delta-1-Piperideine-6-carboxylate dehydrogenase
   h2o + NAD+ + 2,3,4,5-tetrahydropyridine-2-carboxylate <-> 2 H+ + NADH + l 2 aminoadipate 6 semialdehyde c6h11no3  (cytosol)
   Genes: Aldh7a1

2. AAPSAS
   H+ + h2o + 2,3,4,5-tetrahydropyridine-2-carboxylate <-> l 2 aminoadipate 6 semialdehyde c6h11no3  (cytosol)
   Genes: Aldh7a1

3. L-2-Aminoadipate-6-semialdehyde:NAD+ 6-oxidoreductase Lysine degradation EC:1.2.1.31
   h2o + NAD+ + l 2 aminoadipate 6 semialdehyde c6h11no3 <-> 2 H+ + NADH + l 2 aminoadipate c6h10no4  (cytosol)
   Genes: Aldh7a1

4. L-2-aminoadipate shuttle (cytosol/mitochondria)
   2-oxoglutarate [mitochondrion] + l 2 aminoadipate c6h10no4 [cytosol] <-> 2-oxoglutarate [cytosol] + l 2 aminoadipate c6h10no4 [mitochondrion]
   Genes: Slc25a21

5. 2-aminoadipate transaminase, EC 2.6.1.39
   2-oxoglutarate + l 2 aminoadipate c6h10no4 <-> l-glutamate(1-) + 2 oxoadipate c6h6o5  (mitochondrion)
   Genes: Aadat

6. 2-Oxoadipate:lipoamde 2-oxidoreductase(decarboxylating and acceptor-succinylating) (mitochondria), EC 1.2.1.52, 1.2.4.2, 1.8.1.4
   CoA + NAD+ + 2 oxoadipate c6h6o5 -> NADH + co2 + glutaryl coenzyme a  (mitochondrion)
   Genes: (Ogdh and Dlst and Dld) or (Ogdhl and Dlst and Dld) or (Dhtkd1 and Dlst and Dld)

7. N6-(L-1,3-Dicarboxypropyl)-L-lysine:NAD+ oxidoreductase; N6-(L-1,3-Dicarboxypropyl)-L-lysine:NAD+ oxidoreductase (L-glutamate-forming) Lysine degradation EC:1.5.1.9
   h2o + NAD+ + l-saccharopinate(1-) <-> H+ + l-glutamate(1-) + NADH + l 2 aminoadipate 6 semialdehyde c6h11no3  (mitochondrion)
   Genes: Sccpdh or Aass

8. L-aminoadipate-semialdehyde dehydrogenase (NADH), mitochondrial, EC 1.2.1.31
   h2o + NAD+ + l 2 aminoadipate 6 semialdehyde c6h11no3 -> 2 H+ + NADH + l 2 aminoadipate c6h10no4  (mitochondrion)
   Genes: Aldh7a1

9. 4-Trimethylammoniobutanoate,2-oxoglutarate:oxygen oxidoreductase (3-hydroxylating), EC 1.14.11.1
   o2 + 2-oxoglutarate + 4-trimethylammoniobutanoate -> co2 + succinate + l-carnitine  (cytosol)
   Genes: Bbox1

10. Protein Lysine, 2-Oxoglutarate:Oxygen Oxidoreductase (5-Hydroxylating)
   H+ + o2 + 2-oxoglutarate + peptidyl-l-lysine -> h2o + co2 + succinate + 5-Hydroxylysine  (cytosol)
   Genes: Plod1 or Plod3 or Plod2 or Cercam

11. hydroxylysine kinase, EC 2.7.1.81
   gtp c10h12n5o14p3 + 5-Hydroxylysine -> gdp c10h12n5o11p2 + 5-phosphonooxy-l-lysine  (cytosol)
   Genes: Hykk

12. 5-phosphonooxy-L-lysine phosphate-lyase, EC 4, 4.2.3.134
   h2o + 5-phosphonooxy-l-lysine -> ammonium + phosphate + l 2 aminoadipate 6 semialdehyde c6h11no3  (cytosol)
   Genes: Phykpl

13. trimethyllysine dioxygenase, EC 1.14.11.8
   o2 + 2-oxoglutarate + n6,n6,n6-trimethyl-l-lysine -> co2 + succinate + 3-hydroxy-n6,n6,n6-trimethyl-l-lysine  (cytosol)
   Genes: Tmlhe

14. glycine hydroxymethyltransferase, EC 4.1.2.-
   H+ + 3-hydroxy-n6,n6,n6-trimethyl-l-lysine -> glycine + 4-trimethylammoniobutanal  (cytosol)
   Genes: Shmt1

15. 4-trimethylaminobutyraldehyde dehydrogenase, EC 1.2.1.47
   h2o + NAD+ + 4-trimethylammoniobutanal -> 2 H+ + NADH + 4-trimethylammoniobutanoate  (cytosol)
   Genes: Aldh9a1

16. HMR 6975
   s-adenosyl-l-methionine + peptidyl-l-lysine -> s-adenosyl-l-homocysteine + protein n6-methyl-l-lysine  (cytosol)
   Genes: Kmt2e or Kmt2c or Setd1a or Suv39h1 or Dot1l or Kmt2b or Nsd2 or Kmt5b or Ash1l or Kmt2a or Kmt5c or Setdb2 or Setd1b or Setdb1 or Setd7 or Nsd3 or Suv39h2 or Nsd1 or Kmt2d or Ehmt1 or Setd2 or Kmt5a or Smyd3 or Ehmt2

17. S-Adenosyl-L-Methionine:Cytochrome-C-L-Lysine N6-Methyltransferase
   s-adenosyl-l-methionine + protein n6-methyl-l-lysine -> s-adenosyl-l-homocysteine + protein n6,n6-dimethyl-l-lysine  (cytosol)
   Genes: Kmt2e or Kmt2c or Setd1a or Suv39h1 or Dot1l or Kmt2b or Nsd2 or Kmt5b or Ash1l or Kmt2a or Kmt5c or Setdb2 or Setd1b or Setdb1 or Setd7 or Nsd3 or Suv39h2 or Nsd1 or Kmt2d or Ehmt1 or Setd2 or Kmt5a or Smyd3 or Ehmt2

18. S-Adenosyl-L-Methionine:Cytochrome-C-L-Lysine N6-Methyltransferase
   s-adenosyl-l-methionine + protein n6,n6-dimethyl-l-lysine -> s-adenosyl-l-homocysteine + protein n6,n6,n6-trimethyl-l-lysine  (cytosol)
   Genes: Kmt2e or Kmt2c or Setd1a or Suv39h1 or Dot1l or Kmt2b or Nsd2 or Kmt5b or Ash1l or Kmt2a or Kmt5c or Setdb2 or Setd1b or Setdb1 or Setd7 or Nsd3 or Suv39h2 or Nsd1 or Kmt2d or Ehmt1 or Setd2 or Kmt5a or Smyd3 or Ehmt2

19. Signal Peptidase I
   h2o + protein n6,n6,n6-trimethyl-l-lysine -> H+ + n6,n6,n6-trimethyl-l-lysine  (cytosol)
   Genes: Spcs1 or Spcs2 or LOC100766720 or Sec11a or Sec11c

20. saccharopine dehydrogenase (NADP, L-lysine forming), mitochondrial, EC 1.5.1.8
   H+ + 2-oxoglutarate + NADPH + l-lysinium(1+) -> h2o + NADP+ + l-saccharopinate(1-)  (mitochondrion)
   Genes: Aass

21. saccharopine dehydrogenase (NAD, L-glutamate forming), mitochondrial, EC 1.5.1.10, 1.5.1.9
   h2o + NADP+ + l-saccharopinate(1-) -> H+ + l-glutamate(1-) + NADPH + l 2 aminoadipate 6 semialdehyde c6h11no3  (mitochondrion)
   Genes: Sccpdh or Aass

Genes: Aldh7a1, Slc25a21, Ogdh, Dlst, Dld, Ogdhl, Dhtkd1, Phykpl, Bbox1, Shmt1, Kmt2e, Kmt2c, Setd1a, Suv39h1, Dot1l, Kmt2b, Nsd2, Kmt5b, Ash1l, Kmt2a, Kmt5c, Setdb2, Setd1b, Setdb1, Setd7, Nsd3, Suv39h2, Nsd1, Kmt2d, Ehmt1, Setd2, Kmt5a, Smyd3, Ehmt2, Spcs1, Spcs2, LOC100766720, Sec11a, Sec11c, Plod1, Plod3, Plod2, Cercam, Hykk, Aadat, Sccpdh, Aass, Aldh9a1, Tmlhe